One subsystem of Lactobacillus plantarum strain GB-LP1 (Tjmoutinho/Lactobacillus), a genome-scale metabolic model of Lactiplantibacillus plantarum: 4 reactions and 3 genes.
The model file names no subsystems; reactions are grouped by the subsystem or pathway that their identifiers have in BiGG, VMH, KEGG or MetaCyc, so a group may be only a fragment of its pathway.

reaction | equation | compartment | EC | gene rule | PMID
rxn04779 | H2O + H+ + Cyromazine ⇌ NH3 + N-Cyclopropylammeline | cytosol | 3.5.4.- | 1590_._551_._peg_._1772 | -
rxn04780 | H2O + H+ + N-Cyclopropylammeline ⇌ NH3 + N-Cyclopropylammelide | cytosol | 3.5.4.- | 1590_._551_._peg_._1772 | -
rxn04781 | H2O + H+ + N-Cyclopropylammelide ⇌ Cyanuric acid + Cyclopropylamine | cytosol | 3.5.4.- | 1590_._551_._peg_._1772 | -
biuret amidohydrolase | H2O + Biuret ⇌ NH3 + Allophanate | cytosol | 3.5.1.84 | 1590_._551_._peg_._1794 or 1590_._551_._peg_._2410 | -

Subsystem: Atrazine degradation